A KEGG organism pathway
Organism: Streptococcus equi subsp. equi 4047 (Prokaryotes > Bacteria > Bacilli > Streptococcus)
Projected from a reference pathway through KEGG orthologs, so not all of it need apply to this organism.

[Interactions and regulation (reference wiring, genes placed by orthology)]
- Orthophosphate is linked to SEQ_1548 [phoR] (relation type not given).
- SEQ_1548 [phoR] activates SEQ_1549 [phoB1] by phosphorylation.
- Bacitracin/Ramoplanin A2/Vancomycin is linked to SEQ_1772 [liaS] (relation type not given).
- SEQ_1772 [liaS] activates SEQ_1771 [liaR] by phosphorylation.
- SEQ_1771 [liaR] induces expression of SEQ_1772 [liaS] and SEQ_1771 [liaR].
- SEQ_1576 [vicK] activates SEQ_1577 [vicR] by phosphorylation.
- Bacitracin is linked to SEQ_1193 [braD] (relation type not given).
- SEQ_1187 [braS] activates SEQ_1188 [braR] by phosphorylation.
- SEQ_1188 [braR] induces expression of SEQ_1193 [braD].
- SEQ_1050 [ciaH] inhibits SEQ_1049 [ciaR].
- SEQ_1049 [ciaR] induces expression of SEQ_1049 [ciaR] and SEQ_1050 [ciaH].
- SEQ_1889 [arlS] activates SEQ_1890 [arlR] by phosphorylation.
- SEQ_1586 [nisK] activates SEQ_1587 [nisR] by phosphorylation.
- SEQ_1587 [nisR] induces expression of SEQ_1588 [nisP], SEQ_1586 [nisK] and SEQ_1587 [nisR].
- SEQ_0301 [agrC]/SEQ_0302 [agrC]/SEQ_1711 [agrC] activates SEQ_0303 [agrA]/SEQ_1095 [agrA]/SEQ_1712 [agrA] by phosphorylation.
- SEQ_0591 [yesM]/SEQ_1684 [yesM] activates SEQ_1370 [yesN]/SEQ_1683 [yesN] by phosphorylation.

[Genes]
- SEQ_1548: putative alkaline phosphatase synthesis sensor protein [K07636; EC 2.7.13.3]
- SEQ_1549: alkaline phosphatase synthesis transcriptional regulatory protein [K07658]
- SEQ_1042: putative phosphate ABC transporter, extracellular phosphate-binding lipoprotein [K02040]
- SEQ_1547: putative lipoprotein [K02040]
- SEQ_2237: serine protease [K04771; EC 3.4.21.107]
- SEQ_1576: sensor histidine kinase [K07652; EC 2.7.13.3]
- SEQ_1577: response regulator protein [K07668]
- SEQ_0001: chromosomal replication initiator protein [K02313]
- SEQ_0374: histidine kinase protein [K10681; EC 2.7.13.3]
- SEQ_1193: ABC transporter ATP-binding protein [K19083]
- SEQ_1187: sensor histidine kinase [K19081; EC 2.7.13.3]
- SEQ_1188: response regulator protein [K19082]
- SEQ_1453: D-alanine--poly(phosphoribitol) ligase subunit 1 [K03367; EC 6.1.1.13]
- SEQ_1452: putative activated D-alanine transport protein [K03739]
- SEQ_1451: D-alanyl carrier protein [K14188; EC 6.1.1.13]
- SEQ_1450: putative D-alanyl-lipoteichoic acid biosynthesis protein [K03740]
- SEQ_1050: sensor histidine kinase [K14982; EC 2.7.13.3]
- SEQ_1049: response regulator protein [K14983]
- SEQ_0470: putative D-alanyl-D-alanine carboxypeptidase [K07260; EC 3.4.17.14]
- SEQ_1889: sensor histidine kinase [K18940; EC 2.7.13.3]
- SEQ_1890: response regulator protein [K18941]
- SEQ_1586: putative lantibiotic two-component sensor histidine kinase [K20487; EC 2.7.13.3]
- SEQ_1587: two-component response regulator [K20488]
- SEQ_1588: putative lantibiotic leader peptide processing serine protease [K20486; EC 3.4.21.-]
- SEQ_1211: putative Citrate [pro-3S]-lyase] ligase [K01910; EC 6.2.1.22]
- SEQ_1201: putative citrate lyase acyl carrier protein [K01646]
- SEQ_1200: putative citrate lyase beta subunit [K01644; EC 4.1.3.34]
- SEQ_1199: putative citrate lyase alpha subunit [K01643; EC 2.8.3.10]
- SEQ_1198: putative puatative apo-citrate lyase phosphoribosyl-dephospho-CoA transferase [K05964; EC 2.7.7.61]
- SEQ_1208: putative 2-(5''-triphosphoribosyl)-3'-dephosphocoenzyme-A synthase [K05966; EC 2.4.2.52]
- SEQ_0301: sensor histidine kinase [K07706; EC 2.7.13.3]
- SEQ_0302: putative sensor kinase [K07706; EC 2.7.13.3]
- SEQ_1711: sensor histidine kinase [K07706; EC 2.7.13.3]
- SEQ_0303: response regulator protein [K07707]
- SEQ_1095: putative response regulator protein [K07707]
- SEQ_1712: putative response regulator protein [K07707]
- SEQ_1914: putative competence-specific global transcription modulator [K12296]
- SEQ_1956: putative competence-specific global transcription modulator [K12296]
- SEQ_0012: putative exported protein [K01467; EC 3.5.2.6]
- SEQ_2182: putative response regulator [K07694]
- SEQ_1772: sensor histidine kinase [K11617; EC 2.7.13.3]
- SEQ_1771: response regulator protein [K11618]
- SEQ_1773: putative membrane protein [K11622]
- SEQ_0351: putative glutamine synthetase [K01915; EC 6.3.1.2]
- SEQ_1626: acetate CoA-transferase alpha subunit [K01034; EC 2.8.3.8, 2.8.3.9]
- SEQ_1625: acetate CoA-transferase beta subunit [K01035; EC 2.8.3.8, 2.8.3.9]
- SEQ_1580: putative thiolase [K00626; EC 2.3.1.9]
- SEQ_1627: acetyl-CoA acetyltransferase [K00626; EC 2.3.1.9]
- SEQ_0591: sensor histidine kinase [K07718; EC 2.7.13.3]
- SEQ_1684: sensor histidine kinase [K07718; EC 2.7.13.3]
- SEQ_1370: response regulator protein [K07720]
- SEQ_1683: response regulator protein [K07720]
- SEQ_0041: putative phosphotyrosine protein phosphatase [K25307; EC 3.1.3.48]

Name of this pathway: Two-component system - Streptococcus equi subsp. equi 4047
KEGG pathway seu02020
Class: Environmental Information Processing > Signal transduction
